KBase model GCF_000007945.1: genome-scale metabolic model of [Haemophilus] ducreyi 35000HP

The model has 920 reactions, 869 metabolites and 452 genes. Metabolites by compartment: cytosol 784, extracellular space 85.
The model file names no subsystems; reactions are grouped by the subsystem or pathway that their identifiers have in BiGG, VMH, KEGG or MetaCyc, so a group may be only a fragment of its pathway.

Subsystems (reactions, genes):
- Reactions with no subsystem: 192, 141
- Exchange and demand reactions: 87, 0
- Glycerophospholipid metabolism: 59, 14
- Pyrimidine metabolism: 52, 31
- Transport: 51, 27
- Purine metabolism: 45, 19
- Transport, Inner Membrane: 23, 23
- Fatty acid biosynthesis: 21, 6
- Porphyrin and chlorophyll metabolism: 20, 3
- Ubiquinone and other terpenoid-quinone biosynthesis: 18, 14
- Lipopolysaccharide biosynthesis: 18, 13
- Folate biosynthesis: 15, 9
- Glycolysis / Gluconeogenesis: 14, 11
- Phenylalanine, tyrosine and tryptophan biosynthesis: 14, 9
- Oxidative Phosphorylation: 13, 17
- Amino sugar and nucleotide sugar metabolism: 13, 12
- Terpenoid backbone biosynthesis: 12, 8
- Pantothenate and CoA biosynthesis: 11, 4
- Nicotinate and nicotinamide metabolism: 11, 6
- Lipopolysaccharide Biosynthesis / Recycling: 10, 0
- Arginine and proline metabolism: 9, 6
- Riboflavin metabolism: 9, 5
- Alanine, aspartate and glutamate metabolism: 9, 8
- Pentose phosphate pathway: 9, 9
- Valine, leucine and isoleucine degradation: 9, 0
- Cysteine and methionine metabolism: 8, 4
- Lysine biosynthesis: 8, 5
- Peptidoglycan biosynthesis: 7, 3
- Pyruvate metabolism: 7, 10
- Glycine, serine and threonine metabolism: 7, 6
- Citrate cycle (TCA cycle): 6, 4
- One carbon pool by folate: 6, 3
- Cofactor and Prosthetic Group Biosynthesis: 5, 3
- Vitamin B6 metabolism: 5, 5
- Streptomycin biosynthesis: 5, 3
- Thiamine metabolism: 5, 3
- Inorganic Ion Transport and Metabolism: 4, 4
- Propanoate metabolism: 4, 3
- Histidine metabolism: 4, 0
- Methane metabolism: 3, 3
- Citric Acid Cycle: 3, 5
- D-Glutamine and D-glutamate metabolism: 3, 3
- Glutathione metabolism: 3, 6
- Biotin metabolism: 3, 4
- Glyoxylate and dicarboxylate metabolism: 3, 2
- Pentose and glucuronate interconversions: 2, 2
- glycerol-3-phosphate to cytochrome bo oxidase electron transfer: 2, 2
- Transport, extracellular: 2, 1
- Taurine and hypotaurine metabolism: 2, 2
- Inositol phosphate metabolism: 2, 1
- Carbon fixation in photosynthetic organisms: 2, 2
- Galactose metabolism: 2, 2
- superpathway of chorismate metabolism: 2, 1
- Lysine degradation: 2, 1
- Nitrogen metabolism: 2, 3
- Lipid A-core biosynthesis (E. coli K-12): 2, 3
- D-Alanine metabolism: 2, 1
- aerobic respiration I (cytochrome c): 2, 5
- Alternate Carbon Metabolism: 2, 0
- beta-Alanine metabolism: 2, 0
- Synthesis and degradation of ketone bodies: 2, 0
- Valine, leucine and isoleucine biosynthesis: 2, 0
- S-adenosyl-L-methionine cycle I: 1, 1
- superpathway of (Kdo)2-lipid A biosynthesis: 1, 1
- (aminomethyl)phosphonate degradation: 1, 1
- Cysteine Metabolism: 1, 1
- Transport, Vacuolar: 1, 0
- Purine and Pyrimidine Biosynthesis: 1, 1
- Transport, Outer Membrane Porin: 1, 1
- glycerol degradation I: 1, 1
- Teichoic acid biosynthesis: 1, 1
- superpathway of phospholipid biosynthesis I (bacteria): 1, 3
- Peptidoglycan Metabolism: 1, 1
- Lipoic acid metabolism: 1, 1
- Sulfur metabolism: 1, 1
- superoxide radicals degradation: 1, 2
- Ascorbate and aldarate metabolism: 1, 1
- TCA cycle VII (acetate-producers): 1, 1
- Polyketide sugar unit biosynthesis: 1, 1
- rubber biosynthesis: 1, 1
- Fructose and mannose metabolism: 1, 1
- heterolactic fermentation: 1, 1
- ATP biosynthesis: 1, 5
- ophiobolin F biosynthesis: 1, 1
- enterobacterial common antigen biosynthesis: 1, 1
- Quinone Biosynthesis: 1, 1
- Selenocompound metabolism: 1, 1
- Carbon fixation pathways in prokaryotes: 1, 4
- superpathway of cytosolic glycolysis (plants), pyruvate dehydrogenase and TCA cycle: 1, 2
- Channel-type facilitator: 1, 2
- Nucleotide Metabolism: 1, 1
- superpathway of histidine, purine, and pyrimidine biosynthesis: 1, 1
- sedoheptulose bisphosphate bypass: 1, 1
- superpathway of purine nucleotides de novo biosynthesis II: 1, 1
- pentose phosphate pathway (oxidative branch) I: 1, 1
- Nucleotides and nucleic acids: 1, 0
- long-chain fatty acid activation: 1, 0
- Threonine and Lysine Metabolism: 1, 0
- Fatty acid synthesis: 1, 0
- Valine, leucine, and isoleucine metabolism: 1, 0
- Phenylalanine metabolism: 1, 0
- Lipids: 1, 0
- L-lysine biosynthesis I: 1, 0
- superpathway of branched chain amino acid biosynthesis: 1, 0
- Fatty Acid Degradation: 1, 0

Biomass reaction GramNegativeBiomass auto biomass: 35.5403 H2O + 40.1102 ATP + 0.00309647 NAD + 0.00309647 NADP + 0.00309647 CoA + 0.00309647 FAD + 0.00309647 Pyridoxal phosphate + 0.00309647 S-Adenosyl-L-methionine + 0.219088 L-Glutamate + 0.00309647 Heme + 0.00309647 Mn2+ + 0.50987 Glycine + 0.00309647 Zn2+ + 0.427934 L-Alanine + 0.135407 GTP + 0.285438 L-Lysine + 0.200831 L-Aspartate + 0.00309647 GSH + 0.00309647 Sulfate + 0.246697 L-Arginine + 0.0841036 CTP + 0.219088 L-Glutamine + 0.179456 L-Serine + 0.00309647 TPP + 0.00309647 Cu2+ + 0.127801 L-Methionine + 0.0908319 UTP + 0.00309647 Ca2+ + 0.0472019 L-Tryptophan + 0.154519 L-Phenylalanine + 0.120677 L-Tyrosine + 0.0761465 L-Cysteine + 0.00309647 Tetrahydrofolate + 0.00309647 Cl- + 0.375389 L-Leucine + 0.019804 dATP + 0.00309647 Putrescine + 0.0792636 L-Histidine + 0.184355 L-Proline + 0.200831 L-Asparagine + 0.00309647 Co2+ + 0.352233 L-Valine + 0.211073 L-Threonine + 0.00309647 Calomide + 0.00309647 10-Formyltetrahydrofolate + 0.00309647 K+ + 0.00309647 Riboflavin + 0.0122413 dGTP + 0.00309647 Mg + 0.00309647 Spermidine + 0.241799 L-Isoleucine + 0.00309647 5-Methyltetrahydrofolate + 0.0122413 dCTP + 0.019804 TTP + 0.00309647 Siroheme + 0.0250106 Bactoprenyl diphosphate + 0.00309647 Fe2+ + 0.00309647 fe3 + 0.00309647 ACP + 0.00309647 2-Demethylmenaquinone 8 + 0.0250106 core oligosaccharide lipid A + 0.00309647 Menaquinone 8 + 0.010648 phosphatidylethanolamine dioctadecanoyl + 0.010648 Phosphatidylglycerol dioctadecanoyl + 0.00309647 Ubiquinone-8 + 0.0250106 Peptidoglycan polymer (n subunits) + 0.010648 Diisoheptadecanoylphosphatidylethanolamine + 0.010648 Dianteisoheptadecanoylphosphatidylethanolamine + 0.010648 Diisoheptadecanoylphosphatidylglycerol + 0.010648 Dianteisoheptadecanoylphosphatidylglycerol + 0.010648 Stearoylcardiolipin (B. subtilis) + 0.010648 Isoheptadecanoylcardiolipin (B. subtilis) + 0.010648 Anteisoheptadecanoylcardiolipin (B. subtilis) + Protein biosynthesis + DNA replication + RNA transcription => 40 ADP + 39.9969 Phosphate + 0.484609 PPi + 40 H+ + 0.00309647 Dimethylbenzimidazole + 0.00309647 Cobinamide + Biomass + 0.00309647 apo-ACP + 0.0250106 Peptidoglycan polymer (n-1 subunits)